Pentose phosphate pathway in an organism or community that the file does not name
Subsystem of Model Exported from COBRA Toolbox (emilpaulitz/PCM), a genome-scale metabolic model of an organism or community that the file does not name. It holds 10 reactions and 4 genes.

1. 6-Phosphogluconolactonase (6PGL_h), EC 3.1.1.31
   H2O, water + Glucono-delta-lactone-6-phosphate + 0.00243966 prot_G01458 => H+, proton + 6-Phospho-D-gluconate  (chloroplast)
   Genes: ATTaz_0_5G31200

2. ATP:D-fructose-6-phosphate 1-phosphotransferase (R00756_EXP_1), EC 2.7.1.11
   Adenosine 5-triphosphate + H+, proton + D-Fructose 6-phosphate + 0.226403 prot_G00466 => Adenosine 5-diphosphate + Fructose 1,6-bisphosphate  (chloroplast)
   Genes: ATTaz_0_2G22220

3. ATP:D-fructose-6-phosphate 1-phosphotransferase (R00756_EXP_2), EC 2.7.1.11
   Adenosine 5-triphosphate + H+, proton + D-Fructose 6-phosphate + 0.226648 prot_G01503 => Adenosine 5-diphosphate + Fructose 1,6-bisphosphate  (chloroplast)
   Genes: ATTaz_0_5G60010

4. D-Ribose 1,5-phosphomutase (reversible) (R01057_REV), EC 5.4.2.2
   2 H+, proton + D-Ribose 5-phosphate + 0.0474518 prot_Q9SCY0 => alpha-D-Ribose 1-phosphate  (chloroplast)
   Genes: At5g51820

5. D-Ribose 1,5-phosphomutase (R01057), EC 5.4.2.2
   alpha-D-Ribose 1-phosphate + 0.0474518 prot_Q9SCY0 => 2 H+, proton + D-Ribose 5-phosphate  (chloroplast)
   Genes: At5g51820

6. D-glyceraldehyde 3-phosphate:NADP+ oxidoreductase (R01058), EC 1.2.1.9, 1.2.1.90
   H2O, water + Nicotinamide adenine dinucleotide phosphate + Glyceraldehyde 3-phosphate + 0.446751 prot_standard => Nicotinamide adenine dinucleotide phosphate - reduced + 2 H+, proton + 3-Phosphoglycerate  (chloroplast)
   Note: Imported from aragem model, gpr from Uniprot

7. beta-D-glucose:NAD+ 1-oxoreductase (R01520), EC 1.1.1.47
   beta-D-Glucose + Nicotinamide adenine dinucleotide + 0.446751 prot_standard => Nicotinamide adenine dinucleotide - reduced + H+, proton + D-Glucono-1,5-lactone  (chloroplast)
   Note: Evidence and GPR from Uniprot or BRENDA

8. D-glucono-1,5-lactone lactonohydrolase (R01519), EC 3.1.1.17
   H2O, water + D-Glucono-1,5-lactone + 0.446751 prot_standard => D-Gluconic acid  (chloroplast)
   Note: Evidence and GPR from Uniprot or BRENDA

9. ATP:D-gluconate 6-phosphotransferase (R01737), EC 2.7.1.12
   Adenosine 5-triphosphate + D-Gluconic acid + 0.446751 prot_standard => Adenosine 5-diphosphate + 2 H+, proton + 6-Phospho-D-gluconate  (chloroplast)
   Note: Evidence and GPR from Uniprot or BRENDA

10. beta-D-glucose:NADP+ 1-oxoreductase (R01521), EC 1.1.1.47
   Nicotinamide adenine dinucleotide phosphate + beta-D-Glucose + 0.446751 prot_standard => Nicotinamide adenine dinucleotide phosphate - reduced + H+, proton + D-Glucono-1,5-lactone  (chloroplast)
   Note: Evidence and GPR from Uniprot or BRENDA